One subsystem of SRR9219868.asm1 (Gibbons-Lab/2021_microbiome_course_data), a genome-scale metabolic model of an organism or community that the file does not name: 6 reactions and 7 genes.
The model file names no subsystems; reactions are grouped by the subsystem or pathway that their identifiers have in BiGG, VMH, KEGG or MetaCyc, so a group may be only a fragment of its pathway.

reaction | equation | compartment | EC | gene rule | PMID
Deamino-NAD+ nucleotidohydrolase | Deamino-NAD+ + H2O => AMP + 2 H+ + Nicotinate D-ribonucleotide | cytosol | 3.6.1.22, 3.6.1.9 | k141_133_17 | -
5'-nucleotidase | H2O + Nicotinate D-ribonucleotide => Nicotinate D-ribonucleoside + Phosphate | cytosol | 3.1.3.-, 3.1.3.5 | k141_199_3 or k141_60_90 or k141_6_46 | -
Nicotinate-mononucleotide adenylyltransferase | ATP + Deamino-NAD+ + L-Glutamine + H2O => AMP + L-Glutamate + H+ + Nicotinamide adenine dinucleotide + Diphosphate | cytosol | 6.3.5.1 | k141_86_48 | -
Nicotinamide ribonucleotide phosphohydrolase | H2O + NMN => Phosphate + N Ribosylnicotinamide | cytosol | 3.1.3.-, 3.1.3.5 | k141_199_3 or k141_60_90 or k141_6_46 | -
Purine nucleoside phosphorylase | Phosphate + N Ribosylnicotinamide <=> H+ + Nicotinamide + Alpha-D-Ribose 1-phosphate | cytosol | 2.4.2.1 | k141_125_28 or k141_231_3 | -
Nucleotide phosphatase | H+ + Nicotinate + Alpha-D-Ribose 1-phosphate => Nicotinate D-ribonucleoside + Phosphate | cytosol | 2.4.2.1 | k141_231_3 | -

Subsystem: NAD Metabolism